# Sulfur metabolism - Vibrio sp. STUT-A11
KEGG pathway vib00920
Organism: Vibrio sp. STUT-A11 (Prokaryotes > Bacteria > other Gammaproteobacteria > Vibrio)
The steps and any description are KEGG's general ones. This genome's genes are matched to them by orthology.
Only part of this genome's gene assignments is listed here.
Class: Metabolism > Energy metabolism

Assimilatory sulfate reduction, sulfate => H2S (module M00176, complete in this genome)
(1) Sulfate <=> Adenylyl sulfate. ATP + Sulfate <=> Diphosphate + Adenylyl sulfate (R00529, EC 2.7.7.4). Catalysed by sulfate adenylyltransferase subunit 1: cysN_1 (VspSTUT11_26670), cysN_2 (VspSTUT11_27470); sulfate adenylyltransferase subunit 2: cysD_1 (VspSTUT11_26680), cysD_2 (VspSTUT11_27500).
(2) Adenylyl sulfate => 3'-Phosphoadenylyl sulfate. ATP + Adenylyl sulfate <=> ADP + 3'-Phosphoadenylyl sulfate (R00509, EC 2.7.1.25). Catalysed by adenylylsulfate kinase: cysC_1 (VspSTUT11_26650), cysC_2 (VspSTUT11_27480).
(3) 3'-Phosphoadenylyl sulfate => Sulfite. Thioredoxin + 3'-Phosphoadenylyl sulfate <=> Thioredoxin disulfide + Sulfite + Adenosine 3',5'-bisphosphate (R02021, EC 1.8.4.8). Catalysed by phosphoadenosine phosphosulfate reductase: cysH (VspSTUT11_02810).
(4) Sulfite <=> Hydrogen sulfide. Hydrogen sulfide + 3 NADP+ + 3 H2O <=> Sulfite + 3 NADPH + 3 H+ (R00858, EC 1.8.1.2). Catalysed by sulfite reductase (NADPH) flavoprotein alpha-component: cysJ (VspSTUT11_02790); sulfite reductase (NADPH) hemoprotein beta-component: cysI (VspSTUT11_02800).

Further reactions
3-(Methylthio)propanoate => 3-(Methylthio)propanoyl-CoA. ATP + 3-(Methylthio)propanoate + CoA <=> AMP + Diphosphate + 3-(Methylthio)propanoyl-CoA (R10820, EC 6.2.1.44). Catalysed by 3-(methylthio)propionyl---CoA ligase: VspSTUT11_32390.
O-Acetyl-L-serine + Hydrogen sulfide => L-Cysteine. O-Acetyl-L-serine + Hydrogen sulfide <=> L-Cysteine + Acetate (R00897, EC 2.5.1.47). Catalysed by cysteine synthase: VspSTUT11_20880, VspSTUT11_22190.
O-Succinyl-L-homoserine + Hydrogen sulfide => Succinate + L-Homocysteine. O-Succinyl-L-homoserine + Hydrogen sulfide <=> L-Homocysteine + Succinate (R01288, EC 2.5.1.48). Catalysed by cystathionine gamma-synthase: VspSTUT11_02410.
Dimethyl sulfoxide => Dimethyl sulfide. Dimethyl sulfide + Menaquinone + H2O <=> Dimethyl sulfoxide + Menaquinol (R09501, EC 1.8.5.3). Catalysed by anaerobic dimethyl sulfoxide reductase subunit A: dmsA (VspSTUT11_10130); anaerobic dimethyl sulfoxide reductase subunit B: ynfG (VspSTUT11_10140); anaerobic dimethyl sulfoxide reductase subunit C: dmsC (VspSTUT11_10150).
Thiosulfate => Sulfite. Thiosulfate + Cyanide ion <=> Sulfite + Thiocyanate (R01931, EC 2.8.1.1). Catalysed by thiosulfate/3-mercaptopyruvate sulfurtransferase: VspSTUT11_37980; thiosulfate sulfurtransferase: glpE (VspSTUT11_00900).
Tetrathionate => Thiosulfate. Tetrathionate + 2 e- <=> 2 Thiosulfate (R10150). Catalysed by tetrathionate reductase subunit A: VspSTUT11_09990; tetrathionate reductase subunit B: VspSTUT11_10010.
L-Homoserine => O-Succinyl-L-homoserine. Succinyl-CoA + L-Homoserine <=> CoA + O-Succinyl-L-homoserine (R01777, EC 2.3.1.46). Catalysed by homoserine O-succinyltransferase/O-acetyltransferase: metA (VspSTUT11_16950).

Modules complete in this genome
Cysteine biosynthesis, serine => cysteine (M00021)
Assimilatory sulfate reduction, sulfate => H2S (M00176)
